Cardiolipin Biosynthesis CL(i-14:0/i-12:0/18:2(9Z,11Z)/a-17:0) (SMP0061650, PW062602)

Organism: Homo sapiens
Category: Disease

Description:
Cardiolipin (CL) is an important component of the inner mitochondrial membrane where it constitutes about 20% of the total lipid composition. It is essential for the optimal function of numerous enzymes that are involved in mitochondrial energy metabolism. (Wikipedia) Cardiolipin biosynthesis occurs mainly in the mitochondria, but there also exists an alternative synthesis route for CDP-diacylglycerol that takes place in the endoplasmic reticulum. This second route may supplement this pathway. All membrane-localized enzymes are coloured dark green in the image. First, dihydroxyacetone phosphate (or glycerone phosphate) from glycolysis is used by the cytosolic enzyme glycerol-3-phosphate dehydrogenase [NAD(+)] to synthesize sn-glycerol 3-phosphate. Second, the mitochondrial outer membrane enzyme glycerol-3-phosphate acyltransferase esterifies an acyl-group to the sn-1 position of sn-glycerol 3-phosphate to form 1-acyl-sn-glycerol 3-phosphate (lysophosphatidic acid or LPA). Third, the enzyme 1-acyl-sn-glycerol-3-phosphate acyltransferase converts LPA into phosphatidic acid (PA or 1,2-diacyl-sn-glycerol 3-phosphate) by esterifying an acyl-group to the sn-2 position of the glycerol backbone. PA is then transferred to the inner mitochondrial membrane to continue cardiolipin synthesis. Fourth, magnesium-dependent phosphatidate cytidylyltransferase catalyzes the conversion of PA into CDP-diacylglycerol. Fifth, CDP-diacylglycerol--glycerol-3-phosphate 3-phosphatidyltransferase synthesizes phosphatidylglycerophosphate (PGP). Sixth, phosphatidylglycerophosphatase and protein-tyrosine phosphatase dephosphorylates PGP to form phosphatidylglycerol (PG). Last, cardiolipin synthase catalyzes the synthesis of cardiolipin by transferring a phosphatidyl group from a second CDP-diacylglycerol to PG. It requires a divalent metal cation cofactor. Newly synthesized cardiolipins undergo remodeling, a process carried out by the enzyme tafazzin. A mutated tafazzin gene disrupts this post-synthetic remodeling and causes Barth syndrome (BTHS), an X-linked human disease (PMID: 16973164). BTHS patients seem to lack acyl specificity and consequently, many potential cardiolipin species can exist (PMID: 16226238).

Steps:
1. NADH + Dihydroxyacetone phosphate + Hydrogen Ion => NAD + Glycerol 3-phosphate; catalyst: Glycerol-3-phosphate dehydrogenase [NAD(+)], cytoplasmic (GPD1)
2. Isotetradecanoyl-CoA + Glycerol 3-phosphate => Coenzyme A + LPA(i-14:0/0:0); catalyst: Glycerol-3-phosphate acyltransferase 1, mitochondrial (GPAM)
3. LPA(i-14:0/0:0) + Isododecanoyl-CoA => Coenzyme A + PA(i-14:0/i-12:0); catalyst: 1-acyl-sn-glycerol-3-phosphate acyltransferase epsilon (AGPAT5)
4. PA(i-14:0/i-12:0) + Cytidine triphosphate => CDP-DG(i-14:0/i-12:0) + Pyrophosphate; catalyst: Phosphatidate cytidylyltransferase 2 (CDS2); EC 2.7.7.41
5. CDP-DG(i-14:0/i-12:0) + Glycerol 3-phosphate => Cytidine monophosphate + PGP(i-14:0/i-12:0); catalyst: CDP-diacylglycerol--glycerol-3-phosphate 3-phosphatidyltransferase, mitochondrial (PGS1); EC 2.7.8.5
6. Water + PGP(i-14:0/i-12:0) => PG(i-14:0/i-12:0) + Phosphate; catalyst: Phosphatidylglycerophosphatase and protein-tyrosine phosphatase 1 (PTPMT1)
7. PG(i-14:0/i-12:0) + CDP-DG(18:2(9Z,11Z)/a-17:0) => CL(i-14:0/i-12:0/18:2(9Z,11Z)/a-17:0) + Cytidine monophosphate; catalyst: Cardiolipin synthase (CRLS1)

Linked pathways:
Glycolysis via Dihydroxyacetone phosphate

Proteins:
Phosphatidate cytidylyltransferase 2 (CDS2, O95674); Cardiolipin synthase (CRLS1, Q9UJA2); CDP-diacylglycerol--glycerol-3-phosphate 3-phosphatidyltransferase, mitochondrial (PGS1, Q32NB8); Glycerol-3-phosphate acyltransferase 1, mitochondrial (GPAM, Q9HCL2); Glycerol-3-phosphate dehydrogenase [NAD(+)], cytoplasmic (GPD1, P21695); Phosphatidylglycerophosphatase and protein-tyrosine phosphatase 1 (PTPMT1, Q8WUK0); 1-acyl-sn-glycerol-3-phosphate acyltransferase epsilon (AGPAT5, Q9NUQ2)

Metabolites:
CDP-DG(18:2(9Z,11Z)/a-17:0); CDP-DG(i-14:0/i-12:0); CL(i-14:0/i-12:0/18:2(9Z,11Z)/a-17:0); Coenzyme A; Cytidine monophosphate; Cytidine triphosphate; Dihydroxyacetone phosphate; Glycerol 3-phosphate; Hydrogen Ion; Isododecanoyl-CoA; Isotetradecanoyl-CoA; LPA(i-14:0/0:0); NAD; NADH; PA(i-14:0/i-12:0); PG(i-14:0/i-12:0); PGP(i-14:0/i-12:0); Phosphate; Pyrophosphate; Water

References:
PMID 16678169, PMID 21173190, PMID 22409430, PMID 18238778, PMID 16460752, PMID 24549054, PMID 7772607, PMID 14702039, PMID 17974005